KBase model GCF_900116045.1: Pyrimidine metabolism
Organism: Desulfovibrio piger
30 reactions and 29 genes.
The model file names no subsystems; reactions are grouped by the subsystem or pathway that their identifiers have in BiGG, VMH, KEGG or MetaCyc, so a group may be only a fragment of its pathway.

1. ATP:CMP phosphotransferase, EC 2.7.4.14, 2.7.4.25
   ATP + CMP + H+ <=> ADP + CDP  (cytosol)
   Genes: DESPIGER_RS07040
   KEGG R00512

2. ATP:CDP phosphotransferase, EC 2.7.4.6
   ATP + CDP <=> ADP + CTP  (cytosol)
   Genes: DESPIGER_RS03570
   KEGG R00570

3. 2'-Deoxyuridine 5'-triphosphate:oxydized-thioredoxin 2'-oxidoreductase, EC 1.17.4.2
   CTP + trdrd => H2O + dCTP + trdox  (cytosol)
   Genes: DESPIGER_RS00865 and DESPIGER_RS05170 and DESPIGER_RS00175 and DESPIGER_RS02200 and DESPIGER_RS05165
   KEGG R02022

4. ATP:dCDP phosphotransferase, EC 2.7.4.6
   ATP + dCDP <=> ADP + dCTP  (cytosol)
   Genes: DESPIGER_RS03570
   KEGG R02326

5. NADPH:oxidized-thioredoxin oxidoreductase, EC 1.6.4.5, 1.8.1.9
   NADPH + H+ + trdox <=> NADP + trdrd  (cytosol)
   Genes: DESPIGER_RS11575 and DESPIGER_RS03510
   KEGG R02016

6. 2'-Deoxyuridine 5'-triphosphate:oxydized-thioredoxin 2'-oxidoreductase, EC 1.17.4.2
   UTP + trdrd => H2O + dUTP + trdox  (cytosol)
   Genes: DESPIGER_RS00865 and DESPIGER_RS05170 and DESPIGER_RS00175 and DESPIGER_RS02200 and DESPIGER_RS05165
   KEGG R02023

7. ATP:dUDP phosphotransferase, EC 2.7.4.6
   ATP + dUDP <=> ADP + dUTP  (cytosol)
   Genes: DESPIGER_RS03570
   KEGG R02331

8. dUTP nucleotidohydrolase, EC 3.6.1.19, 3.6.1.23
   H2O + dUTP => PPi + 2 H+ + dUMP  (cytosol)
   Genes: DESPIGER_RS11205
   KEGG R02100

9. 2'-Deoxyuridine 5'-monophosphate phosphohydrolase, EC 3.1.3.5
   H2O + dUMP => Phosphate + Deoxyuridine  (cytosol)
   Genes: DESPIGER_RS02115 or DESPIGER_RS08860
   KEGG R02102

10. deoxyuridine:orthophosphate 2-deoxy-D-ribosyltransferase, EC 2.4.2.1, 2.4.2.23, 2.4.2.3
   Phosphate + Deoxyuridine <=> Uracil + deoxyribose-1-phosphate  (cytosol)
   Genes: DESPIGER_RS02430 and DESPIGER_RS10390
   KEGG R02484

11. uracil hydro-lyase (adding D-ribose 5-phosphate;pseudouridine-5'-phosphate-forming), EC 3.2.-.-, 4.2.1.70
   Uracil + ribose-5-phosphate => H2O + Pseudouridine 5'-phosphate  (cytosol)
   Genes: (DESPIGER_RS08340 and DESPIGER_RS07260) or (DESPIGER_RS10995 and DESPIGER_RS05615 and DESPIGER_RS02445)
   KEGG R01055

12. UMP:diphosphate phospho-alpha-D-ribosyltransferase, EC 2.4.2.9
   Uracil + PRPP => PPi + H+ + UMP  (cytosol)
   Genes: DESPIGER_RS01705 and DESPIGER_RS04280
   KEGG R00966

13. Uridine 5'-monophosphate phosphohydrolase, EC 3.1.3.5
   H2O + UMP => Phosphate + Uridine  (cytosol)
   Genes: DESPIGER_RS02115
   KEGG R00963

14. ATP:UMP phosphotransferase, EC 2.7.4.14, 2.7.4.22, 2.7.4.4
   ATP + H+ + UMP => ADP + UDP  (cytosol)
   KEGG R00158

15. 5,10-methylenetetrahydrofolate,NADPH:dUMP C-methyltransferase, EC 2.1.1.148
   5-10-Methylenetetrahydrofolate + dUMP + FADH2 => FAD + H+ + Tetrahydrofolate + dTMP  (cytosol)
   KEGG R06613

16. Thymidylate 5'-phosphohydrolase, EC 3.1.3.35, 3.1.3.5
   H2O + dTMP => Phosphate + Thymidine  (cytosol)
   Genes: DESPIGER_RS02115
   KEGG R01569

17. ATP:dTMP phosphotransferase, EC 2.7.4.12, 2.7.4.13, 2.7.4.9
   ATP + H+ + dTMP <=> ADP + dTDP  (cytosol)
   Genes: DESPIGER_RS08850
   KEGG R02094

18. ATP:dTDP phosphotransferase, EC 2.7.4.6
   ATP + dTDP <=> ADP + TTP  (cytosol)
   Genes: DESPIGER_RS03570
   KEGG R02093

19. UTP:ammonia ligase(ADP-forming), EC 6.3.4.2
   ATP + NH3 + UTP <=> ADP + Phosphate + CTP + 2 H+  (cytosol)
   Genes: DESPIGER_RS01485
   KEGG R00571

20. ATP:dCMP phosphotransferase, EC 2.7.4.14, 2.7.4.25
   ATP + H+ + dCMP <=> ADP + dCDP  (cytosol)
   Genes: DESPIGER_RS07040
   KEGG R01665

21. 2'-Deoxycytidine 5'-monophosphate phosphohydrolase, EC 3.1.3.-, 3.1.3.5
   H2O + dCMP => Phosphate + Deoxycytidine  (cytosol)
   Genes: DESPIGER_RS02115
   KEGG R01664

22. Orotidine-5'-phosphate:diphosphate phospho-alpha-D-ribosyl-transferase, EC 2.4.2.10
   PRPP + Orotate => PPi + H+ + Orotidylic acid  (cytosol)
   Genes: DESPIGER_RS09500
   KEGG R01870

23. orotidine-5'-phosphate carboxy-lyase (UMP-forming), EC 4.1.1.23
   H+ + Orotidylic acid => CO2 + UMP  (cytosol)
   Genes: DESPIGER_RS05255
   KEGG R00965

24. (S)-Dihydroorotate amidohydrolase, EC 3.5.2.3
   H2O + S-Dihydroorotate <=> H+ + N-Carbamoyl-L-aspartate  (cytosol)
   Genes: DESPIGER_RS04940
   KEGG R01993

25. Cytidine-5'-monophosphate phosphohydrolase, EC 3.1.3.5, 3.1.3.91
   H2O + CMP => Phosphate + Cytidine  (cytosol)
   Genes: DESPIGER_RS02115
   KEGG R00511

26. ITP:cytidine 5'-phosphotransferase, EC 2.7.1.48
   ITP + Cytidine <=> CMP + H+ + IDP  (cytosol)
   Genes: DESPIGER_RS07040
   KEGG R00962

27. hydrogen-carbonate:L-glutamine amido-ligase (ADP-forming, carbamate-phosphorylating), EC 6.3.5.5
   H2O + 2 ATP + L-Glutamine + H2CO3 => 2 ADP + Phosphate + L-Glutamate + 2 H+ + Carbamoylphosphate  (cytosol)
   Genes: DESPIGER_RS04980 and DESPIGER_RS04975
   KEGG R00575

28. Carbamoyl-phosphate:L-aspartate carbamoyltransferase, EC 2.1.3.2
   L-Aspartate + Carbamoylphosphate => Phosphate + H+ + N-Carbamoyl-L-aspartate  (cytosol)
   Genes: DESPIGER_RS04935
   KEGG R01397

29. ATP:UDP phosphotransferase, EC 2.7.4.6
   ATP + UDP <=> ADP + UTP  (cytosol)
   Genes: DESPIGER_RS03570
   KEGG R00156

30. UTP:L-glutamine amido-ligase (ADP-forming), EC 6.3.4.2
   H2O + ATP + L-Glutamine + UTP => ADP + Phosphate + L-Glutamate + CTP + 2 H+  (cytosol)
   Genes: DESPIGER_RS01485
   KEGG R00573